SRR9275321.asm1 (Gibbons-Lab/2021_microbiome_course_data): Pentose phosphate pathway
Organism: an organism or community that the file does not name
14 reactions and 13 genes.
The model file names no subsystems; reactions are grouped by the subsystem or pathway that their identifiers have in BiGG, VMH, KEGG or MetaCyc, so a group may be only a fragment of its pathway.

reaction | equation | compartment | EC | gene rule | PMID
FBA3: Sedoheptulose 1,7-bisphosphate D-glyceraldehyde-3-phosphate-lyase | Sedoheptulose 1,7-bisphosphate <-> Dihydroxyacetone phosphate + D-Erythrose 4-phosphate | cytosol | 4.1.2.13 | k141_38_73 | -
TALA: Transaldolase | Glyceraldehyde 3-phosphate + Sedoheptulose 7-phosphate <-> D-Erythrose 4-phosphate + D-Fructose 6-phosphate | cytosol | 2.2.1.2 | k141_37_46 | -
TKT2: Transketolase | D-Erythrose 4-phosphate + D-Xylulose 5-phosphate <-> D-Fructose 6-phosphate + Glyceraldehyde 3-phosphate | cytosol | 2.2.1.1 | k141_37_47 | -
TKT1: Transketolase | Alpha-D-Ribose 5-phosphate + D-Xylulose 5-phosphate <-> Glyceraldehyde 3-phosphate + Sedoheptulose 7-phosphate | cytosol | 2.2.1.1 | k141_37_47 | -
G6PDH2r: Glucose 6-phosphate dehydrogenase | D-Glucose 6-phosphate + NADP+ <-> 6-phospho-D-glucono-1,5-lactone + H+ + NADPH | cytosol | 1.1.1.363, 1.1.1.49 | k141_33_25 | -
PGL: 6-phosphogluconolactonase | 6-phospho-D-glucono-1,5-lactone + H2O -> 6-Phospho-D-gluconate + H+ | cytosol | 3.1.1.31 | k141_33_27 | -
EDD: 6-phosphogluconate dehydratase | 6-Phospho-D-gluconate -> 2-Dehydro-3-deoxy-D-gluconate 6-phosphate + H2O | cytosol | 4.2.1.12 | k141_25_39 or k141_33_137 | -
EDA: 2-dehydro-3-deoxy-phosphogluconate aldolase | 2-Dehydro-3-deoxy-D-gluconate 6-phosphate -> Glyceraldehyde 3-phosphate + Pyruvate | cytosol | 4.1.2.14, 4.1.2.55 | - | -
GND: Phosphogluconate dehydrogenase | 6-Phospho-D-gluconate + NADP+ -> CO2 + NADPH + D-Ribulose 5-phosphate | cytosol | 1.1.1.351, 1.1.1.44 | k141_33_28 or k141_36_26 | -
RPE: Ribulose 5-phosphate 3-epimerase | D-Ribulose 5-phosphate <-> D-Xylulose 5-phosphate | cytosol | 5.1.3.1 | k141_37_87 | -
PKETX: Phosphoketolase (xylulose-5-phosphate utilizing) | Phosphate + D-Xylulose 5-phosphate -> Acetyl phosphate + Glyceraldehyde 3-phosphate + H2O | cytosol | - | k141_37_196 | -
RPI: Ribose-5-phosphate isomerase | Alpha-D-Ribose 5-phosphate <-> D-Ribulose 5-phosphate | cytosol | 5.3.1.6 | k141_33_309 | -
G6PI: Glucose 6 phosphate isomerase | D-Glucose 6-phosphate <-> Beta D glucose 6 phosphate | cytosol | 5.1.3.15, 5.3.1.9 | k141_36_62 | -
G6PBDH: Beta-D-Glucose-6-phosphate NADP+ 1-oxoreductase | Beta D glucose 6 phosphate + NADP+ -> 6-phospho-D-glucono-1,5-lactone + H+ + NADPH | cytosol | 1.1.1.363, 1.1.1.49 | k141_33_25 | -